CP020100 (sDiegoMart/coralme): Vitamins and Cofactor Biosynthesis
Organism: an organism or community that the file does not name
3 reactions and 4 genes.
The model file names no subsystems; reactions are grouped by the subsystem or pathway that their identifiers have in BiGG, VMH, KEGG or MetaCyc, so a group may be only a fragment of its pathway.

reaction | equation | compartment | EC | gene rule | PMID
PPNCL: Phosphopantothenate-cysteine ligase | L-Cysteine + CTP + D-4'-Phosphopantothenate => Phosphate + H+ + N-((R)-4-Phosphopantothenoyl)-L-cysteine + CDP | cytosol | 6.3.2.5, 4.1.1.36 | G_PA14_70240 | -
CYRDAR: Cob(II)yrinic acid a,c-diamide reductase | NADH + 2 Cob(II)yrinate a,c diamide => H+ + NAD+ + 2 Cob(I)yrinate a,c diamide | cytosol | 1.13.11.79 | G_PA14_47750 | -
ADCPS1: Adenosylcobinamide-phosphate synthase | ATP + 1-Aminopropan-2-ol + Adenosylcobyric acid => ADP + Phosphate + H+ + Adenosyl cobinamide | cytosol | 6.3.1.10 | G_PA14_47720 and G_PA14_47730 | -

Genes: G_PA14_70240, G_PA14_47750, G_PA14_47720, G_PA14_47730